Pathway: Microbial metabolism in diverse environments - Nocardioides dongxiaopingii (part 1 of 2)
KEGG pathway noo01120
Organism: Nocardioides dongxiaopingii (Prokaryotes > Bacteria > Actinomycetota > Nocardioides)
Projected from a reference pathway through KEGG orthologs, so not all of it need apply to this organism.
Class: Pathway map

## Pentose phosphate pathway (Pentose phosphate cycle) (module M00004, complete in this genome)
1. beta-D-Glucose 6-phosphate <=> D-Glucono-1,5-lactone 6-phosphate. beta-D-Glucose 6-phosphate + NADP+ <=> D-Glucono-1,5-lactone 6-phosphate + NADPH + H+ (R02736, EC 1.1.1.363, 1.1.1.49). Catalysed by glucose-6-phosphate 1-dehydrogenase: zwf (FE634_06395), zwf (FE634_08130), FE634_09825, zwf (FE634_22005). Alternatively: beta-D-Glucose 6-phosphate + NAD+ <=> D-Glucono-1,5-lactone 6-phosphate + NADH + H+ (R10907, EC 1.1.1.363). Catalysed by glucose-6-phosphate 1-dehydrogenase: zwf, FE634_09825.
2. D-Glucono-1,5-lactone 6-phosphate <=> 6-Phospho-D-gluconate. D-Glucono-1,5-lactone 6-phosphate + H2O <=> 6-Phospho-D-gluconate (R02035, EC 3.1.1.31). Catalysed by 6-phosphogluconolactonase: pgl (FE634_09815).
3. 6-Phospho-D-gluconate <=> D-Ribulose 5-phosphate. 6-Phospho-D-gluconate + NADP+ <=> D-Ribulose 5-phosphate + CO2 + NADPH + H+ (R01528, EC 1.1.1.44). Catalysed by 6-phosphogluconate dehydrogenase: gnd (FE634_00020), gndA (FE634_17500). Alternatively: 6-Phospho-D-gluconate + NAD+ <=> D-Ribulose 5-phosphate + CO2 + NADH + H+ (R10221, EC 1.1.1.343). Catalysed by 6-phosphogluconate dehydrogenase: gnd, gndA.
4. D-Ribulose 5-phosphate <=> D-Xylulose 5-phosphate (R01529, EC 5.1.3.1). Catalysed by ribulose-phosphate 3-epimerase: rpe (FE634_11925).
5. From the product of step 3: D-Ribulose 5-phosphate <=> D-Ribose 5-phosphate. D-Ribose 5-phosphate <=> D-Ribulose 5-phosphate (R01056, EC 5.3.1.6). Catalysed by ribose 5-phosphate isomerase B: FE634_05220.
6. D-Ribose 5-phosphate + D-Xylulose 5-phosphate <=> Sedoheptulose 7-phosphate + D-Glyceraldehyde 3-phosphate. Sedoheptulose 7-phosphate + D-Glyceraldehyde 3-phosphate <=> D-Ribose 5-phosphate + D-Xylulose 5-phosphate (R01641, EC 2.2.1.1). Catalysed by transketolase: FE634_09840.
7. Sedoheptulose 7-phosphate + D-Glyceraldehyde 3-phosphate <=> D-Erythrose 4-phosphate + D-Fructose 6-phosphate (R08575, EC 2.2.1.2). Catalysed by transaldolase: tal (FE634_09835).
8. D-Erythrose 4-phosphate + D-Xylulose 5-phosphate <=> D-Fructose 6-phosphate + D-Glyceraldehyde 3-phosphate. D-Fructose 6-phosphate + D-Glyceraldehyde 3-phosphate <=> D-Erythrose 4-phosphate + D-Xylulose 5-phosphate (R01067, EC 2.2.1.1). Catalysed by transketolase: FE634_09840.
9. D-Fructose 6-phosphate <=> alpha-D-Glucose 6-phosphate. alpha-D-Glucose 6-phosphate <=> D-Fructose 6-phosphate (R13199, EC 5.3.1.9). Catalysed by glucose-6-phosphate isomerase: FE634_09830.
10. alpha-D-Glucose 6-phosphate <=> beta-D-Glucose 6-phosphate (R02739, EC 5.3.1.9). Catalysed by glucose-6-phosphate isomerase: FE634_09830.

## Entner-Doudoroff pathway, glucose-6P => glyceraldehyde-3P + pyruvate (module M00008, complete in this genome)
1. beta-D-Glucose 6-phosphate <=> D-Glucono-1,5-lactone 6-phosphate. Reaction R02736 (zwf, FE634_09825), as in step 1 of module M00004.
2. D-Glucono-1,5-lactone 6-phosphate <=> 6-Phospho-D-gluconate. Reaction R02035 (pgl), as in step 2 of module M00004.
3. 6-Phospho-D-gluconate <=> 2-Dehydro-3-deoxy-6-phospho-D-gluconate. 6-Phospho-D-gluconate <=> 2-Dehydro-3-deoxy-6-phospho-D-gluconate + H2O (R02036, EC 4.2.1.12). Catalysed by phosphogluconate dehydratase: FE634_22010.
4. 2-Dehydro-3-deoxy-6-phospho-D-gluconate <=> D-Glyceraldehyde 3-phosphate + Pyruvate (R05605, EC 4.1.2.14). Catalysed by 2-dehydro-3-deoxyphosphogluconate aldolase / (4S)-4-hydroxy-2-oxoglutarate aldolase: eda (FE634_02880), eda (FE634_16625).

## Phosphate acetyltransferase-acetate kinase pathway, acetyl-CoA => acetate (module M00579, complete in this genome)
1. Acetyl-CoA <=> Acetyl phosphate. Acetyl-CoA + Orthophosphate <=> CoA + Acetyl phosphate (R00230, EC 2.3.1.8). Catalysed by phosphate acetyltransferase: FE634_08570.
2. Acetyl phosphate <=> Acetate. ATP + Acetate <=> ADP + Acetyl phosphate (R00315, EC 2.7.2.1). Catalysed by acetate kinase: FE634_08575.

## Reductive citrate cycle (Arnon-Buchanan cycle) (module M00173, partly present)
1. Acetyl-CoA <=> Pyruvate. 2 Reduced ferredoxin + Acetyl-CoA + CO2 + 2 H+ <=> 2 Oxidized ferredoxin + Pyruvate + CoA (R01196, EC 1.2.7.11). Catalysed by 2-oxoglutarate/2-oxoacid ferredoxin oxidoreductase subunit alpha: FE634_03835; 2-oxoglutarate/2-oxoacid ferredoxin oxidoreductase subunit beta: FE634_03830.
2. Pyruvate <=> Phosphoenolpyruvate. ATP + Pyruvate + H2O <=> AMP + Phosphoenolpyruvate + Orthophosphate (R00199, EC 2.7.9.2). Catalysed by pyruvate, water dikinase: ppsA (FE634_18620).
3. Phosphoenolpyruvate <=> Oxaloacetate. Reaction R00345. No gene is listed for this step.
Alternative to steps 2-3: Pyruvate <=> Oxaloacetate. ATP + Pyruvate + HCO3- <=> ADP + Orthophosphate + Oxaloacetate (R00344, EC 6.4.1.1). Catalysed by pyruvate carboxylase: FE634_06965.
4. Oxaloacetate <=> (S)-Malate. (S)-Malate + NAD+ <=> Oxaloacetate + NADH + H+ (R00342, EC 1.1.1.37). Catalysed by malate dehydrogenase: FE634_06650.
5. (S)-Malate <=> Fumarate. (S)-Malate <=> Fumarate + H2O (R01082, EC 4.2.1.2). Catalysed by fumarate hydratase, class I: FE634_06005; fumarate hydratase, class II: FE634_05960.
6. Fumarate <=> Succinate. Quinone + Succinate <=> Hydroquinone + Fumarate (R02164, EC 1.3.5.1). Catalysed by succinate dehydrogenase flavoprotein subunit: FE634_06720, FE634_06750; succinate dehydrogenase iron-sulfur subunit: FE634_06715, FE634_06755; succinate dehydrogenase cytochrome b subunit: FE634_06725.
7. Succinate <=> Succinyl-CoA. ATP + Succinate + CoA <=> ADP + Orthophosphate + Succinyl-CoA (R00405, EC 6.2.1.5). Catalysed by succinyl-CoA synthetase alpha subunit: sucD (FE634_06600); succinyl-CoA synthetase beta subunit: sucC (FE634_06595).
8. Succinyl-CoA <=> 2-Oxoglutarate. 2 Reduced ferredoxin + Succinyl-CoA + CO2 + 2 H+ <=> 2 Oxidized ferredoxin + 2-Oxoglutarate + CoA (R01197, EC 1.2.7.11, 1.2.7.3). Catalysed by 2-oxoglutarate/2-oxoacid ferredoxin oxidoreductase subunit alpha: FE634_03835; 2-oxoglutarate/2-oxoacid ferredoxin oxidoreductase subunit beta: FE634_03830.
9. 2-Oxoglutarate <=> Isocitrate. Isocitrate + NADP+ <=> 2-Oxoglutarate + CO2 + NADPH + H+ (R00267, EC 1.1.1.42). Catalysed by isocitrate dehydrogenase: FE634_06660.
10. Isocitrate <=> cis-Aconitate. Isocitrate <=> cis-Aconitate + H2O (R01900, EC 4.2.1.3). Catalysed by aconitate hydratase: acnA (FE634_11255).
11. cis-Aconitate <=> Citrate. Citrate <=> cis-Aconitate + H2O (R01325, EC 4.2.1.3). Catalysed by aconitate hydratase: acnA.
12. Citrate <=> (3S)-Citryl-CoA. Reaction R01322. No gene is listed for this step.
13. (3S)-Citryl-CoA <=> Oxaloacetate + Acetyl-CoA. Reaction R00354. No gene is listed for this step.

## Reductive pentose phosphate cycle (Calvin cycle) (module M00165, partly present)
1. CO2 + D-Ribulose 1,5-bisphosphate <=> 3-Phospho-D-glycerate. Reaction R00024. No gene is listed for this step.
2. 3-Phospho-D-glycerate <=> 3-Phospho-D-glyceroyl phosphate. ATP + 3-Phospho-D-glycerate <=> ADP + 3-Phospho-D-glyceroyl phosphate (R01512, EC 2.7.2.3). Catalysed by phosphoglycerate kinase: pgk (FE634_09790).
3. 3-Phospho-D-glyceroyl phosphate <=> D-Glyceraldehyde 3-phosphate. D-Glyceraldehyde 3-phosphate + Orthophosphate + NAD+ <=> 3-Phospho-D-glyceroyl phosphate + NADH + H+ (R01061, EC 1.2.1.12). Catalysed by glyceraldehyde 3-phosphate dehydrogenase (phosphorylating): gap (FE634_09785).
4. D-Glyceraldehyde 3-phosphate <=> Glycerone phosphate (R01015, EC 5.3.1.1). Catalysed by triosephosphate isomerase (TIM): FE634_09795.
5. D-Glyceraldehyde 3-phosphate + Glycerone phosphate <=> D-Fructose 1,6-bisphosphate. D-Fructose 1,6-bisphosphate <=> Glycerone phosphate + D-Glyceraldehyde 3-phosphate (R01068, EC 4.1.2.13). Catalysed by fructose-bisphosphate aldolase, class II: fbaA (FE634_19290).
6. D-Fructose 1,6-bisphosphate <=> D-Fructose 6-phosphate. D-Fructose 1,6-bisphosphate + H2O <=> D-Fructose 6-phosphate + Orthophosphate (R00762, EC 3.1.3.11). Catalysed by fructose-1,6-bisphosphatase II: glpX (FE634_06050).
7. D-Fructose 6-phosphate + D-Glyceraldehyde 3-phosphate <=> D-Erythrose 4-phosphate + D-Xylulose 5-phosphate. Reaction R01067 (FE634_09840), as in step 8 of module M00004.
8. D-Erythrose 4-phosphate + Glycerone phosphate <=> Sedoheptulose 1,7-bisphosphate. Sedoheptulose 1,7-bisphosphate <=> Glycerone phosphate + D-Erythrose 4-phosphate (R01829, EC 4.1.2.13). Catalysed by fructose-bisphosphate aldolase, class II: fbaA.
9. From the product of step 7: D-Erythrose 4-phosphate + D-Fructose 6-phosphate <=> Sedoheptulose 7-phosphate + D-Glyceraldehyde 3-phosphate. Reaction R08575 (tal), as in step 7 of module M00004.
10. From the product of step 8: Sedoheptulose 1,7-bisphosphate <=> Sedoheptulose 7-phosphate. Reaction R01845. No gene is listed for this step.
11. Sedoheptulose 7-phosphate + D-Glyceraldehyde 3-phosphate <=> D-Ribose 5-phosphate + D-Xylulose 5-phosphate. Reaction R01641 (FE634_09840), as in step 6 of module M00004.
12. D-Ribose 5-phosphate <=> D-Ribulose 5-phosphate. Reaction R01056 (FE634_05220), as in step 5 of module M00004.
13. From the product of step 11: D-Xylulose 5-phosphate <=> D-Ribulose 5-phosphate. Reaction R01529 (rpe), as in step 4 of module M00004.
14. D-Ribulose 5-phosphate <=> D-Ribulose 1,5-bisphosphate. Reaction R01523. No gene is listed for this step.

## Phenylacetate degradation, phenylaxetate => acetyl-CoA/succinyl-CoA (module M00878, partly present)
1. Phenylacetic acid <=> Phenylacetyl-CoA. ATP + Phenylacetic acid + CoA <=> AMP + Diphosphate + Phenylacetyl-CoA (R02539, EC 6.2.1.30). Catalysed by phenylacetate-CoA ligase: paaF (FE634_18325).
2. Phenylacetyl-CoA <=> 2-(1,2-Epoxy-1,2-dihydrophenyl)acetyl-CoA. Phenylacetyl-CoA + Oxygen + NADPH + H+ <=> 2-(1,2-Epoxy-1,2-dihydrophenyl)acetyl-CoA + H2O + NADP+ (R09838, EC 1.14.13.149). Catalysed by ring-1,2-phenylacetyl-CoA epoxidase subunit PaaA: paaA (FE634_18355); ring-1,2-phenylacetyl-CoA epoxidase subunit PaaC: paaC (FE634_18345); ring-1,2-phenylacetyl-CoA epoxidase subunit PaaD: paaJ (FE634_18340); ring-1,2-phenylacetyl-CoA epoxidase subunit PaaE: paaK (FE634_18335).
3. 2-(1,2-Epoxy-1,2-dihydrophenyl)acetyl-CoA <=> 2-Oxepin-2(3H)-ylideneacetyl-CoA (R09837, EC 5.3.3.18). Catalysed by 2-(1,2-epoxy-1,2-dihydrophenyl)acetyl-CoA isomerase: FE634_04405.
4. 2-Oxepin-2(3H)-ylideneacetyl-CoA <=> 3-Oxo-5,6-dehydrosuberyl-CoA semialdehyde. 2-Oxepin-2(3H)-ylideneacetyl-CoA + H2O <=> 3-Oxo-5,6-dehydrosuberyl-CoA semialdehyde (R09836, EC 3.3.2.12). Catalysed by oxepin-CoA hydrolase / 3-oxo-5,6-dehydrosuberyl-CoA semialdehyde dehydrogenase: paaZ (FE634_18360).
5. 3-Oxo-5,6-dehydrosuberyl-CoA semialdehyde <=> 3-Oxo-5,6-dehydrosuberyl-CoA. 3-Oxo-5,6-dehydrosuberyl-CoA semialdehyde + NADP+ + H2O <=> 3-Oxo-5,6-dehydrosuberyl-CoA + NADPH + H+ (R09820, EC 1.2.1.91). Catalysed by oxepin-CoA hydrolase / 3-oxo-5,6-dehydrosuberyl-CoA semialdehyde dehydrogenase: paaZ.
6. 3-Oxo-5,6-dehydrosuberyl-CoA <=> 5-Carboxy-2-pentenoyl-CoA. 3-Oxo-5,6-dehydrosuberyl-CoA + CoA <=> 5-Carboxy-2-pentenoyl-CoA + Acetyl-CoA (R09839, EC 2.3.1.223). Catalysed by 2-(1,2-epoxy-1,2-dihydrophenyl)acetyl-CoA isomerase: FE634_04405.
7. 5-Carboxy-2-pentenoyl-CoA <=> (3S)-3-Hydroxyadipyl-CoA. 5-Carboxy-2-pentenoyl-CoA + H2O <=> (3S)-3-Hydroxyadipyl-CoA (R06942, EC 4.2.1.17). Catalysed by enoyl-CoA hydratase: FE634_07740, FE634_09380; 3-hydroxyacyl-CoA dehydrogenase / enoyl-CoA hydratase / 3-hydroxybutyryl-CoA epimerase: FE634_20455.
8. (3S)-3-Hydroxyadipyl-CoA <=> 3-Oxoadipyl-CoA. (3S)-3-Hydroxyadipyl-CoA + NAD+ <=> 3-Oxoadipyl-CoA + NADH + H+ (R06941, EC 1.1.1.157, 1.1.1.35). Catalysed by 3-hydroxybutyryl-CoA dehydrogenase: FE634_09245, FE634_18645; 3-hydroxyacyl-CoA dehydrogenase / enoyl-CoA hydratase / 3-hydroxybutyryl-CoA epimerase: FE634_20455.
9. 3-Oxoadipyl-CoA <=> Succinyl-CoA. Reaction R00829. No gene is listed for this step.

## Lysine degradation, bacteria, L-lysine => glutarate => succinate/acetyl-CoA (module M00957, partly present)
1. L-Lysine <=> 5-Aminopentanamide. L-Lysine + Oxygen <=> 5-Aminopentanamide + CO2 + H2O (R00449, EC 1.13.12.2). Catalysed by lysine 2-monooxygenase: FE634_14640.
2. 5-Aminopentanamide <=> 5-Aminopentanoate. Reaction R02273. No gene is listed for this step.
3. 5-Aminopentanoate <=> 5-Oxopentanoate. 5-Aminopentanoate + 2-Oxoglutarate <=> 5-Oxopentanoate + L-Glutamate (R02274, EC 2.6.1.48). Catalysed by 4-aminobutyrate aminotransferase / (S)-3-amino-2-methylpropionate transaminase / 5-aminovalerate transaminase: gabT (FE634_16165).
4. 5-Oxopentanoate <=> Glutarate. 5-Oxopentanoate + NAD+ + H2O <=> Glutarate + NADH + H+ (R02401, EC 1.2.1.20). Catalysed by succinate-semialdehyde dehydrogenase / glutarate-semialdehyde dehydrogenase: FE634_06465, FE634_16630, FE634_20600.
5. Glutarate + 2-Oxoglutarate <=> (S)-2-Hydroxyglutarate + Succinate. Reaction R12216. No gene is listed for this step.
6. (S)-2-Hydroxyglutarate <=> 2-Oxoglutarate. Reaction R12217. No gene is listed for this step.
7. From the product of step 4: Glutarate <=> Glutaryl-CoA. Reaction R13035. No gene is listed for this step.
8. Glutaryl-CoA <=> Crotonoyl-CoA. Reaction R02488. No gene is listed for this step.
9. Crotonoyl-CoA <=> (S)-3-Hydroxybutanoyl-CoA. (S)-3-Hydroxybutanoyl-CoA <=> Crotonoyl-CoA + H2O (R03026, EC 4.2.1.17). Catalysed by enoyl-CoA hydratase: FE634_07740, FE634_09380; 3-hydroxyacyl-CoA dehydrogenase / enoyl-CoA hydratase / 3-hydroxybutyryl-CoA epimerase: FE634_20455.
10. (S)-3-Hydroxybutanoyl-CoA <=> Acetoacetyl-CoA. (S)-3-Hydroxybutanoyl-CoA + NAD+ <=> Acetoacetyl-CoA + NADH + H+ (R01975, EC 1.1.1.35). Catalysed by 3-hydroxyacyl-CoA dehydrogenase / enoyl-CoA hydratase / 3-hydroxybutyryl-CoA epimerase: FE634_20455.
11. Acetoacetyl-CoA <=> Acetyl-CoA. 2 Acetyl-CoA <=> CoA + Acetoacetyl-CoA (R00238, EC 2.3.1.9). Catalysed by acetyl-CoA C-acetyltransferase: FE634_01030, FE634_05140, FE634_09295, FE634_11175, FE634_20460.

## F420 biosynthesis, archaea (module M00378, partly present)
1. 5-Amino-6-(1-D-ribitylamino)uracil <=> 5-Amino-5-(4-hydroxybenzyl)-6-(D-ribitylimino)-5,6-dihydrouracil. 5-Amino-6-(1-D-ribitylamino)uracil + L-Tyrosine + S-Adenosyl-L-methionine <=> 5-Amino-5-(4-hydroxybenzyl)-6-(D-ribitylimino)-5,6-dihydrouracil + Iminoglycine + L-Methionine + 5'-Deoxyadenosine (R12161, EC 2.5.1.147). Catalysed by FO synthase: FE634_06500.
2. 5-Amino-5-(4-hydroxybenzyl)-6-(D-ribitylimino)-5,6-dihydrouracil <=> 7,8-Didemethyl-8-hydroxy-5-deazariboflavin. 5-Amino-5-(4-hydroxybenzyl)-6-(D-ribitylimino)-5,6-dihydrouracil + S-Adenosyl-L-methionine <=> 7,8-Didemethyl-8-hydroxy-5-deazariboflavin + Ammonia + L-Methionine + 5'-Deoxyadenosine (R12162, EC 4.3.1.32). Catalysed by FO synthase: FE634_06500.
3. New starting compound: (2S)-2-Phospholactate <=> (2S)-Lactyl-2-diphospho-5'-guanosine. (2S)-2-Phospholactate + GTP <=> (2S)-Lactyl-2-diphospho-5'-guanosine + Diphosphate (R09397, EC 2.7.7.68). Catalysed by 2-phospho-L-lactate/phosphoenolpyruvate guanylyltransferase: cofC (FE634_14930).
4. (2S)-Lactyl-2-diphospho-5'-guanosine + 7,8-Didemethyl-8-hydroxy-5-deazariboflavin <=> Coenzyme F420-0. 7,8-Didemethyl-8-hydroxy-5-deazariboflavin + (2S)-Lactyl-2-diphospho-5'-guanosine <=> Coenzyme F420-0 + GMP (R09398, EC 2.7.8.28). Catalysed by LPPG:FO 2-phospho-L-lactate transferase: FE634_07295.
5. Coenzyme F420-0 <=> Coenzyme F420-1. Reaction R09399. No gene is listed for this step.
6. Coenzyme F420-1 <=> Coenzyme F420. Reaction R09400. No gene is listed for this step.

## Assimilatory sulfate reduction, sulfate => H2S (module M00176, partly present)
1. Sulfate <=> Adenylyl sulfate. ATP + Sulfate <=> Diphosphate + Adenylyl sulfate (R00529, EC 2.7.7.4). Catalysed by sulfate adenylyltransferase subunit 1: FE634_18145; sulfate adenylyltransferase subunit 2: cysD (FE634_18140); sulfate adenylyltransferase: cysC (FE634_18125).
2. Adenylyl sulfate <=> 3'-Phosphoadenylyl sulfate. Reaction R00509. No gene is listed for this step.
3. 3'-Phosphoadenylyl sulfate <=> Sulfite. Thioredoxin + 3'-Phosphoadenylyl sulfate <=> Thioredoxin disulfide + Sulfite + Adenosine 3',5'-bisphosphate (R02021, EC 1.8.4.8). Catalysed by phosphoadenosine phosphosulfate reductase: FE634_12740.
4. Sulfite <=> Hydrogen sulfide. Hydrogen sulfide + 6 Oxidized ferredoxin + 3 H2O <=> Sulfite + 6 Reduced ferredoxin + 6 H+ (R00859, EC 1.8.7.1). Catalysed by sulfite reductase (ferredoxin): FE634_12735.

## Assimilatory nitrate reduction, nitrate => ammonia (module M00531, partly present)
1. Nitrate <=> Nitrite. Nitrite + Acceptor + H2O <=> Nitrate + Reduced acceptor (R00798, EC 1.7.99.-). Catalysed by assimilatory nitrate reductase electron transfer subunit: FE634_01970; assimilatory nitrate reductase catalytic subunit: FE634_01965.
2. Nitrite <=> Ammonia. Ammonia + 3 NAD+ + 2 H2O <=> Nitrite + 3 NADH + 3 H+ (R00787, EC 1.7.1.15). Catalysed by nitrite reductase (NADH) large subunit: nirB (FE634_01975); nitrite reductase (NADH) small subunit: nirD (FE634_01980), nirD (FE634_17790).

## Further reactions
Acetyl-CoA <=> Malonyl-CoA. ATP + Acetyl-CoA + HCO3- <=> ADP + Orthophosphate + Malonyl-CoA (R00742, EC 6.4.1.2). Catalysed by acetyl-CoA/propionyl-CoA/long-chain acyl-CoA carboxylase, biotin carboxylase, biotin carboxyl carrier protein: FE634_00330, FE634_07085; acetyl-CoA/propionyl-CoA carboxylase carboxyl transferase subunit: FE634_08380.
3-Hydroxypropionyl-CoA <=> Propenoyl-CoA. 3-Hydroxypropionyl-CoA <=> Propenoyl-CoA + H2O (R03045, EC 4.2.1.17). Catalysed by enoyl-CoA hydratase: FE634_07740, FE634_09380; 3-hydroxyacyl-CoA dehydrogenase / enoyl-CoA hydratase / 3-hydroxybutyryl-CoA epimerase: FE634_20455.
Propanoyl-CoA <=> (S)-Methylmalonyl-CoA. ATP + Propanoyl-CoA + HCO3- <=> ADP + Orthophosphate + (S)-Methylmalonyl-CoA (R01859, EC 6.4.1.3). Catalysed by acetyl-CoA/propionyl-CoA/long-chain acyl-CoA carboxylase, biotin carboxylase, biotin carboxyl carrier protein: FE634_00330, FE634_07085; acetyl-CoA/propionyl-CoA carboxylase carboxyl transferase subunit: FE634_08380; propionyl-CoA/long-chain acyl-CoA carboxylase carboxyl transferase subunit: FE634_07125; acyl-CoA carboxylase epsilon subunit: FE634_07120.
(S)-Methylmalonyl-CoA <=> (R)-Methylmalonyl-CoA. (R)-Methylmalonyl-CoA <=> (S)-Methylmalonyl-CoA (R02765, EC 5.1.99.1). Catalysed by methylmalonyl-CoA/ethylmalonyl-CoA epimerase: mce (FE634_09290).
(R)-Methylmalonyl-CoA <=> Succinyl-CoA (R00833, EC 5.4.99.2). Catalysed by methylmalonyl-CoA mutase: FE634_06760, scpA (FE634_06765).
L-Malyl-CoA <=> Acetyl-CoA + Glyoxylate (R00473, EC 4.1.3.24). Catalysed by malyl-CoA/(S)-citramalyl-CoA lyase: FE634_19600.
Propanoyl-CoA <=> L-erythro-3-Methylmalyl-CoA. Propanoyl-CoA + Glyoxylate <=> L-erythro-3-Methylmalyl-CoA (R00934, EC 4.1.3.24). Catalysed by malyl-CoA/(S)-citramalyl-CoA lyase: FE634_19600.
(3S)-Citramalyl-CoA <=> Acetyl-CoA + Pyruvate (R00237, EC 4.1.3.25). Catalysed by malyl-CoA/(S)-citramalyl-CoA lyase: FE634_19600.
2-Hydroxymuconate <=> gamma-Oxalocrotonate (R03966, EC 5.3.2.6). Catalysed by 4-oxalocrotonate tautomerase: FE634_02900, FE634_16675.
2-Hydroxy-5-methyl-cis,cis-muconate <=> 2-Oxo-5-methyl-cis-muconate (R05389, EC 5.3.2.6). Catalysed by 4-oxalocrotonate tautomerase: FE634_02900, FE634_16675.
(2S)-Ethylmalonyl-CoA <=> (2R)-Ethylmalonyl-CoA (R09979, EC 5.1.99.1). Catalysed by methylmalonyl-CoA/ethylmalonyl-CoA epimerase: mce.
(2R)-Ethylmalonyl-CoA <=> (2S)-Methylsuccinyl-CoA (R09292, EC 5.4.99.63). Catalysed by ethylmalonyl-CoA mutase: FE634_09195.
Oxaloacetate + Acetyl-CoA <=> Citrate. Citrate + CoA <=> Acetyl-CoA + H2O + Oxaloacetate (R00351, EC 2.3.3.1). Catalysed by citrate synthase: FE634_06235, FE634_16785.
Isocitrate <=> Oxalosuccinate. Isocitrate + NADP+ <=> Oxalosuccinate + NADPH + H+ (R01899, EC 1.1.1.42). Catalysed by isocitrate dehydrogenase: FE634_06660.
Oxalosuccinate <=> 2-Oxoglutarate. Oxalosuccinate <=> 2-Oxoglutarate + CO2 (R00268, EC 1.1.1.42). Catalysed by isocitrate dehydrogenase: FE634_06660.
2-Oxoglutarate <=> L-Glutamate. L-Glutamate + NADP+ + H2O <=> 2-Oxoglutarate + Ammonia + NADPH + H+ (R00248, EC 1.4.1.13). Catalysed by glutamate synthase (NADPH) large chain: gltB (FE634_08625); glutamate synthase (NADPH) small chain: FE634_08630.
Glycine <=> L-Serine. 5,10-Methylenetetrahydrofolate + Glycine + H2O <=> Tetrahydrofolate + L-Serine (R00945, EC 2.1.2.1). Catalysed by glycine hydroxymethyltransferase: FE634_12730.
D-Glycerate <=> 2-Phospho-D-glycerate. D-Glycerate + ATP <=> 2-Phospho-D-glycerate + ADP (R08572, EC 2.7.1.165). Catalysed by glycerate 2-kinase: FE634_07075, FE634_14025.
2-Phospho-D-glycerate <=> Phosphoenolpyruvate. 2-Phospho-D-glycerate <=> Phosphoenolpyruvate + H2O (R00658, EC 4.2.1.11). Catalysed by enolase 1/2/3: FE634_05715.
trans-Cinnamate <=> cis-3-(3-Carboxyethenyl)-3,5-cyclohexadiene-1,2-diol. trans-Cinnamate + Oxygen + NADH + H+ <=> cis-3-(3-Carboxyethenyl)-3,5-cyclohexadiene-1,2-diol + NAD+ (R06783, EC 1.14.12.19). Catalysed by 3-phenylpropionate/trans-cinnamate dioxygenase ferredoxin component: FE634_09890.
Acetate <=> Acetyl-CoA. ATP + Acetate + CoA <=> AMP + Diphosphate + Acetyl-CoA (R00235, EC 6.2.1.1). Catalysed by acetyl-CoA synthetase: acs (FE634_01945).
10-Formyltetrahydrofolate <=> 5,10-Methenyltetrahydrofolate. 5,10-Methenyltetrahydrofolate + H2O <=> 10-Formyltetrahydrofolate + H+ (R01655, EC 3.5.4.9). Catalysed by methylenetetrahydrofolate dehydrogenase (NADP+) / methenyltetrahydrofolate cyclohydrolase: FE634_06640.
5,10-Methenyltetrahydrofolate <=> 5,10-Methylenetetrahydrofolate. 5,10-Methylenetetrahydrofolate + NADP+ <=> 5,10-Methenyltetrahydrofolate + NADPH (R01220, EC 1.5.1.5). Catalysed by methylenetetrahydrofolate dehydrogenase (NADP+) / methenyltetrahydrofolate cyclohydrolase: FE634_06640.
5,10-Methylenetetrahydrofolate <=> 5-Methyltetrahydrofolate. 5-Methyltetrahydrofolate + NAD+ <=> 5,10-Methylenetetrahydrofolate + NADH + H+ (R07168, EC 1.5.1.54). Catalysed by methylenetetrahydrofolate reductase (NADH): metF (FE634_13680).
(2R)-O-Phospho-3-sulfolactate <=> (2R)-3-Sulfolactate. (2R)-O-Phospho-3-sulfolactate + H2O <=> (2R)-3-Sulfolactate + Orthophosphate (R05789, EC 3.1.3.71). Catalysed by 2-phosphosulfolactate phosphatase: FE634_00245.
(2R)-3-Sulfolactate <=> 3-Sulfopyruvate. (2R)-3-Sulfolactate + NAD+ <=> 3-Sulfopyruvate + NADH + H+ (R07136, EC 1.1.1.37). Catalysed by malate dehydrogenase: FE634_06650.
L-Aspartate <=> 4-Phospho-L-aspartate. ATP + L-Aspartate <=> ADP + 4-Phospho-L-aspartate (R00480, EC 2.7.2.4). Catalysed by aspartate kinase: FE634_01810.
4-Phospho-L-aspartate <=> L-Aspartate 4-semialdehyde. L-Aspartate 4-semialdehyde + Orthophosphate + NADP+ <=> 4-Phospho-L-aspartate + NADPH + H+ (R02291, EC 1.2.1.11). Catalysed by aspartate-semialdehyde dehydrogenase: FE634_01815.
L-Ribulose 5-phosphate <=> D-Xylulose 5-phosphate (R05850, EC 5.1.3.4). Catalysed by L-ribulose-5-phosphate 4-epimerase: FE634_02450.
2-Dehydro-3-deoxy-D-gluconate <=> 2-Dehydro-3-deoxy-6-phospho-D-gluconate. ATP + 2-Dehydro-3-deoxy-D-gluconate <=> ADP + 2-Dehydro-3-deoxy-6-phospho-D-gluconate (R01541, EC 2.7.1.45). Catalysed by 2-dehydro-3-deoxygluconokinase: FE634_02885.
3-Oxopropanoate <=> Acetyl-CoA. 3-Oxopropanoate + CoA + NAD+ <=> Acetyl-CoA + CO2 + NADH + H+ (R00705, EC 1.2.1.18, 1.2.1.27). Catalysed by malonate-semialdehyde dehydrogenase (acetylating) / methylmalonate-semialdehyde dehydrogenase: FE634_18585, FE634_20400.
3-Oxopropanoate <=> Acetyl-CoA. 3-Oxopropanoate + CoA + NADP+ <=> Acetyl-CoA + CO2 + NADPH + H+ (R00706, EC 1.2.1.18). Catalysed by malonate-semialdehyde dehydrogenase (acetylating) / methylmalonate-semialdehyde dehydrogenase: FE634_18585, FE634_20400.
D-Fructose 6-phosphate <=> D-Fructose 1,6-bisphosphate. ATP + D-Fructose 6-phosphate <=> ADP + D-Fructose 1,6-bisphosphate (R00756, EC 2.7.1.11). Catalysed by ATP-dependent phosphofructokinase / diphosphate-dependent phosphofructokinase: FE634_13780.
(Z)-But-2-ene-1,2,3-tricarboxylate <=> (2S,3R)-3-Hydroxybutane-1,2,3-tricarboxylate. (2S,3R)-3-Hydroxybutane-1,2,3-tricarboxylate <=> (Z)-But-2-ene-1,2,3-tricarboxylate + H2O (R04425, EC 4.2.1.99). Catalysed by aconitate hydratase A / 2-methylisocitrate dehydratase: acnA.
Acetaldehyde <=> Acetate. Acetaldehyde + NAD+ + H2O <=> Acetate + NADH + H+ (R00710, EC 1.2.1.3). Catalysed by aldehyde dehydrogenase (NAD+): FE634_06840.
Glycolate <=> Glyoxylate. Glycolate + Oxygen <=> Glyoxylate + Hydrogen peroxide (R00475, EC 1.1.3.15). Catalysed by glycolate dehydrogenase FAD-linked subunit: FE634_01645.
Glycolate <=> Glyoxylate. Glycolate + Acceptor <=> Glyoxylate + Reduced acceptor (R00476, EC 1.1.99.14). Catalysed by glycolate dehydrogenase FAD-linked subunit: FE634_01645.
Fumarate + Acetoacetate <=> 4-Fumarylacetoacetate. Acetoacetate + Fumarate <=> 4-Fumarylacetoacetate + H2O (R01364, EC 3.7.1.2). Catalysed by fumarylacetoacetase: fahA (FE634_20805).
Pyruvate <=> Phosphoenolpyruvate. ATP + Pyruvate <=> ADP + Phosphoenolpyruvate (R00200, EC 2.7.1.40). Catalysed by pyruvate kinase: pyk (FE634_08635).
Phosphoenolpyruvate <=> Enolpyruvoyl-2-diphospho-5'-guanosine. Phosphoenolpyruvate + GTP <=> Enolpyruvoyl-2-diphospho-5'-guanosine + Diphosphate (R12646, EC 2.7.7.105). Catalysed by 2-phospho-L-lactate/phosphoenolpyruvate guanylyltransferase: cofC.
Enolpyruvoyl-2-diphospho-5'-guanosine + 7,8-Didemethyl-8-hydroxy-5-deazariboflavin <=> Dehydro coenzyme F420-0. Enolpyruvoyl-2-diphospho-5'-guanosine + 7,8-Didemethyl-8-hydroxy-5-deazariboflavin <=> GMP + Dehydro coenzyme F420-0 (R12648, EC 2.7.8.28). Catalysed by LPPG:FO 2-phospho-L-lactate transferase: FE634_07295.
Pyruvate <=> Acetyl-CoA. Pyruvate + CoA + NAD+ <=> Acetyl-CoA + CO2 + NADH + H+ (R00209, EC 1.2.1.104). Catalysed by pyruvate dehydrogenase E1 component: aceE (FE634_08415); dihydrolipoyl dehydrogenase: lpdA (FE634_06940), lpdA (FE634_12990); pyruvate dehydrogenase E2 component (dihydrolipoyllysine-residue acetyltransferase): sucB (FE634_12995).
Succinate semialdehyde <=> Succinate. Succinate semialdehyde + NAD+ + H2O <=> Succinate + NADH + H+ (R00713, EC 1.2.1.16). Catalysed by succinate-semialdehyde dehydrogenase / glutarate-semialdehyde dehydrogenase: FE634_06465, FE634_16630, FE634_20600.
